EMBL GEMs Escherichia coli UMN026: Glycine, serine and threonine metabolism
Organism: Escherichia coli UMN026
4 reactions and 2 genes.
The model file names no subsystems; reactions are grouped by the subsystem or pathway that their identifiers have in BiGG, VMH, KEGG or MetaCyc, so a group may be only a fragment of its pathway.

1. Betaine-aldehyde dehydrogenase, EC 1.2.1.8
   Betaine aldehyde + H2O + NAD+ -> Glycine betaine + 2 H+ + NADH  (cytosol)
   Genes: YP_002411115.1

2. Betaine-homocysteine S-methyltransferase, EC 2.1.1.5
   Glycine betaine + L-Homocysteine -> L-Methionine + N,N-Dimethylglycine  (cytosol)

3. DMGDH
   FAD + H2O + N,N-Dimethylglycine <-> FADH2 + Formaldehyde + Sarcosine  (cytosol)

4. L-cysteine, EC 4.2.1.22
   Hydrogen sulfide + L-Serine -> L-Cysteine + H2O  (cytosol)
   Genes: YP_002413665.1

Genes: YP_002411115.1, YP_002413665.1